Nicotinate and nicotinamide metabolism in an organism or community that the file does not name
Subsystem of gapfilled_cpd00099_c0 (C-CoMP-STC/GEM-mit1002), a genome-scale metabolic model of an organism or community that the file does not name. It holds 12 reactions and 15 genes.
The model file names no subsystems; reactions are grouped by the subsystem or pathway that their identifiers have in BiGG, VMH, KEGG or MetaCyc, so a group may be only a fragment of its pathway.

1. NAD+ phosphohydrolase, EC 3.6.1.22, 3.6.1.9
   H2O + NAD => AMP + 2 H+ + Nicotinamide ribonucleotide  (cytosol)
   Genes: 3676

2. Nicotinamide ribonucleotide phosphohydrolase, EC 3.1.3.5
   H2O + Nicotinamide ribonucleotide => Phosphate + N-Ribosylnicotinamide  (cytosol)
   Genes: 684

3. Nicotinamide-D-ribonucleotide amidohydrolase, EC 3.5.1.42
   H2O + Nicotinamide ribonucleotide <=> NH3 + Nicotinate ribonucleotide  (cytosol)
   Genes: 930

4. Nicotinate D-ribonucleotide phosphohydrolase, EC 3.1.3.5
   H2O + Nicotinate ribonucleotide => Phosphate + Nicotinate D-ribonucleoside  (cytosol)
   Genes: 849 or 498 or 684

5. ATP:nicotinamide-nucleotide adenylyltransferase, EC 2.7.7.1, 2.7.7.18
   ATP + Nicotinate ribonucleotide <=> PPi + Deamido-NAD  (cytosol)
   Genes: 1777

6. deamido-NAD+:ammonia ligase (AMP-forming), EC 6.3.1.5, 6.3.5.1
   ATP + NH3 + Deamido-NAD => NAD + PPi + AMP + 2 H+  (cytosol)
   Genes: 2637

7. ATP:nicotinamide-nucleotide adenylyltransferase, EC 2.7.7.1, 2.7.7.18
   ATP + Nicotinamide ribonucleotide => NAD + PPi  (cytosol)
   Genes: 1777

8. NADPH:NAD+ oxidoreductase (B-specific), EC 1.6.1.1, 1.6.1.2, 1.6.1.3
   NAD + NADPH <=> NADH + NADP  (cytosol)
   Genes: 3260 or 3786 or 3788 or 3787

9. ATP:NAD+ 2'-phosphotransferase, EC 2.7.1.23
   ATP + NAD => NADP + ADP + H+  (cytosol)
   Genes: 1392

10. L-aspartate:oxygen oxidoreductase, EC 1.4.3.16
   O2 + L-Aspartate => H2O2 + H+ + Iminoaspartate  (cytosol)
   Genes: 2630

11. glycerone phosphate:iminosuccinate alkyltransferase (cyclizing), EC 2.5.1.72
   Glycerone-phosphate + Iminoaspartate => 2 H2O + Phosphate + Quinolinate  (cytosol)
   Genes: 1301

12. Nicotinate-nucleotide:pyrophosphate phosphoribosyltransferase (carboxylating), EC 2.4.2.19
   H+ + PRPP + Quinolinate => CO2 + PPi + Nicotinate ribonucleotide  (cytosol)
   Genes: 2905